One subsystem of AGORA2 Enterococcus faecalis B594, a genome-scale metabolic model of Enterococcus faecalis B594, version 2.01: 11 reactions and 16 genes.

reaction | equation | compartment | EC | gene rule | PMID
S-adenosylhomocysteine nucleosidase reversible | S-Adenosyl-L-homocysteine + Water ⇌ Adenine + S-Ribosyl-L-homocysteine | cytosol | 3.2.2.9 | SAW_RS16545 and SAW_RS16545 | -
S-ribosylhomocysteine cleavage enzyme | S-Ribosyl-L-homocysteine → 4,5-dihydroxy-2,3-pentanedione + L-homocysteine | cytosol | 4.4.1.21 | SAW_RS09755 | -
Cystathionine Beta-Synthase | L-homocysteine + L-serine → L-cystathionine + Water | cytosol | 4.2.1.22 | 1157365.3.1531_5.peg or 1157365.3.275_8.peg | -
Cystathionine G-Lyase | L-cystathionine + Water → 2-Oxobutanoate + L-cysteine + Ammonium | cytosol | 4.4.1.1 | SAW_RS05355 | -
Cysteine Desulfhydrase | L-cysteine + Water → Hydrogen sulfide + Ammonium + Pyruvate | cytosol | 4.4.1.1 | SAW_RS05355 or (SAW_RS19010 or SAW_RS19675) | -
cysteine synthase | O-Acetyl-L-serine + Hydrogen sulfide → Acetate + L-cysteine + proton | cytosol | 2.5.1.47 | 1157365.3.1531_5.peg or 1157365.3.275_8.peg | -
cysteine synthase (Thiosulfate) | O-Acetyl-L-serine + Reduced thioredoxin + thiosulfate(2-) ⇌ Acetate + L-cysteine + proton + Sulfite + Oxidized thioredoxin | cytosol | 2.5.1.47 | SAW_RS11705 | -
L-methionine-S-oxide reductase, reversible | L-Methionine Sulfoxide + Reduced thioredoxin ⇌ Water + L-methionine + Oxidized thioredoxin | cytosol | 1.8.4.13, 1.8.4.14 | SAW_RS12160 | -
Methionine Adenosyltransferase | ATP + Water + L-methionine → S-Adenosyl-L-methionine + hydrogenphosphate + Diphosphate | cytosol | 2.5.1.6 | SAW_RS07790 | -
Serine acetyltransferase (EC 2.3.1.30) | Acetyl-CoA + L-serine → O-Acetyl-L-serine + Coenzyme A | cytosol | 2.3.1.30 | 1157365.3.1100_3.peg or 1157365.3.86_1.peg | -
L-Serine Ammonia-Lyase Ec:4.3.1.17 | L-serine → Ammonium + Pyruvate | cytosol | 4.3.1.17 | (SAW_RS16660 or SAW_RS04590) and (SAW_RS04595 or SAW_RS16665) | -

Subsystem: Methionine and cysteine metabolism